Vitamin B12 and protoheme metabolism in an organism or community that the file does not name
Subsystem of SRR9220123.asm1 (Gibbons-Lab/2021_microbiome_course_data), a genome-scale metabolic model of an organism or community that the file does not name. It holds 3 reactions and 2 genes.
The model file names no subsystems; reactions are grouped by the subsystem or pathway that their identifiers have in BiGG, VMH, KEGG or MetaCyc, so a group may be only a fragment of its pathway.

1. GDOCBIK
   Adenosyl cobinamide + GTP <-> Adenosyl cobinamide phosphate + GDP + H+  (cytosol)
   Genes: k141_76_2

2. SAMU3
   S-Adenosyl-L-methionine + 7 H+ + Uroporphyrinogen III -> S-Adenosyl-L-homocysteine + Precorrin-1  (cytosol)
   Genes: k141_47_59

3. ALMPC
   S-Adenosyl-L-methionine + Precorrin-1 -> S-Adenosyl-L-homocysteine + Dihydrosirohydrochlorin + 8 H+  (cytosol)
   Genes: k141_47_59

Genes: k141_47_59, k141_76_2